AGORA2 Escherichia coli 94 0618, a genome-scale metabolic model of Escherichia coli 94 0618: subsystems with one or two reactions

Polycyclic aromatic hydrocarbon degradation
- 1-Hydroxy-2-naphthoate + 2 H+ + NADH + O2 -> 1,2-Naphthalenediol + CO2 + H2O + NAD+ in the cytosol. Salicylate hydroxylase (EC 1.14.13.1), encoded by WP_000170147.1.
- H+ + NADH + O2 + Salicylic acid, o-Hydroxybenzoic acid -> Catechol + CO2 + H2O + NAD+ in the cytosol. salicylate,NADH:oxygen oxidoreductase (1-hydroxylating, decarboxylating) (EC 1.14.13.1), encoded by WP_000170147.1.

Zeatin biosynthesis
- ATP + Dimethylallyl diphosphate + H+ <-> Isopentenyladenosine-5-triphosphate + Diphosphate in the cytosol. 2-Isopentenyl-diphosphate:ATP delta2-isopentenyltransferase, encoded by BD84_RS06240 or WP_000764731.1.
- ADP + Dimethylallyl diphosphate + H+ <-> Isopnetenyladenosine-5-diphosphate + Diphosphate in the cytosol. 2-Isopentenyl-diphosphate:ADP delta2-isopentenyltransferase, encoded by WP_000764731.1 or BD84_RS06240.

Toluene degradation
- (Hydroxymethylphenyl)succinyl-CoA + NAD+ <-> Benzoylsuccinyl-CoA + H+ + NADH in the cytosol. (3S)-3-Hydroxyacyl-CoA:NAD+ oxidoreductase, encoded by BD84_RS02745 or BD84_RS10385.
- 4-Methylmuconolactone <-> 3-Methylmuconolactone in the cytosol. 4-Carboxymethyl-4-methylbut-2-en-1,4-olide methylmutase, encoded by WP_001295318.1.

Carbon fixation pathways in prokaryotes
- 3-hydroxypropanoyl-CoA(4-) <-> H2O + acryloyl-CoA(4-) in the cytosol. 3-Hydroxypropionyl-CoA hydro-lyase, encoded by (BD84_RS10385 or BD84_RS02745) or (BD84_RS13215 or WP_001069467.1).

Glycine, serine and threonine metabolism
- 2-Aminobut-2-enoate + H2O <-> 2-Oxobutanoate + Ammonium in the cytosol. 2-Aminobut-2-enoate aminohydrolase (spontaneous), encoded by BD84_RS12775.

Atrazine degradation
- Biuret + H2O <-> Allophanate + Ammonium in the cytosol. biuret amidohydrolase, encoded by WP_000114984.1 or BD84_RS05775.
- Biuret + H2O + H+ <-> CO2 + Ammonium + Urea in the cytosol. Biuret amidohydrolase, encoded by BD84_RS05775 or WP_000114984.1.

Transport, extracellular
- Benzamide [extracellular space] <-> Benzamide [periplasm]. Benzamide diffusion extracellular to periplasm, no gene assigned.

C5-branched dibasic acid metabolism
- (3S)-Citryl-CoA <-> Acetyl-CoA + H+ + Oxaloacetate in the cytosol. (3S)-citryl-CoA oxaloacetate-lyase (acetyl-CoA-forming), encoded by BD84_RS17520 or WP_000478717.1.

Oxidative phosphorylation
- 2 Ferrocytochrome C + Hydrogen peroxide + 2 H+ -> 2 Ferricytochrome c + 2 H2O in the cytosol. Cytochrome c peroxidase (EC 1.11.1.5), encoded by WP_000784815.1.
- H2O + Diphosphate -> H+ + 2 phosphate in the cytosol. Inorganic Diphosphatase (EC 3.6.1.1), encoded by WP_000055075.1 or BD84_RS00830.

Steroid metabolism
- 25(S)-trihydroxycoprostanoyl-CoA + NAD+ <-> 3a,7a-Dihydroxy-5b-24-oxocholestanoyl-CoA + H+ + NADH in the cytosol. 3alpha,7alpha,24-trihydroxy-5beta-cholestanoyl-CoA oxidoreductase (NAD), encoded by BD84_RS02745 or BD84_RS10385.
- 11-deoxycorticosterone <-> 20-Hydroxy-3-oxopregn-4-en-21-al in the cytosol. 11-Deoxycorticosterone ketol-isomerase, encoded by WP_001033899.1 or BD84_RS08130.

Biosynthesis of siderophore group nonribosomal peptides
- H2O + Isochorismate -> 2,3-Dihydro-2,3-dihydroxybenzoate + Pyruvate in the cytosol. isochorismatase (EC 3.3.2.1), encoded by BD84_RS21240 or WP_000891621.1.
- 2,3-Dihydro-2,3-dihydroxybenzoate + NAD+ <-> 2,3-Dihydroxybenzoate + H+ + NADH in the cytosol. 2,3-dihydro-2,3-dihydroxybenzoate dehydrogenase (EC 1.3.1.28), encoded by BD84_RS21235.

Polyketide sugar unit biosynthesis
- CDP-4-dehydro-3-6-dideoxy-D-glucose + H2O + NAD+ <-> CDP-4-dehydro-6-deoxy-D-glucose + H+ + NADH in the cytosol. CDP-4-dehydro-3,6-dideoxy-D-glucose:NAD+ 3-oxydoreductase, encoded by WP_000667043.1 or WP_000643341.1.
- CDP-4-dehydro-3-6-dideoxy-D-glucose + H2O + NADP+ <-> CDP-4-dehydro-6-deoxy-D-glucose + H+ + NADPH in the cytosol. CDP-4-dehydro-3,6-dideoxy-D-glucose:NADP+ 3-oxydoreductase, encoded by WP_000643341.1 or WP_000667043.1.

Nicotine degradation
- 2,3-Dimethylmalate <-> Propionate + Pyruvate in the cytosol. 2,3-Dimethylmalate pyruvate-lyase, encoded by WP_000640002.1.

Diterpenoid biosynthesis
- 2-Oxoglutarate + Gibberellin A9 + O2 <-> CO2 + Gibberellin A4 + Succinate in the cytosol. (Gibberellin-9),2-oxoglutarate:oxygen oxidoreductase (3beta-hydroxylating), encoded by WP_000004024.1.
- 2-Oxoglutarate + Gibberellin 20 + O2 -> CO2 + Gibberellin 1 + Succinate in the cytosol. (Gibberellin-20),2-oxoglutarate:oxygen oxidoreductase (3beta-hydroxylating), encoded by WP_000004024.1.

Heparan sulfate degradation
- H2O + Lactulose -> D-Fructose + D-Galactose in the cytosol. B-galactosidase (Lactulose), encoded by 1005405.3.3869_12.peg or 1005405.3.495_12.peg.

tRNA Charging
- L-Glutamyl-tRNA(Glu) + H+ + NADPH -> L-Glutamate 1-semialdehyde + NADP+ + tRNA (Glu) in the cytosol. glutamyl-tRNA reductase (EC 1.2.1.70), encoded by BD84_RS16685 or WP_001299679.1.
- ATP + L-glutamate + tRNA (Glu) -> AMP + L-Glutamyl-tRNA(Glu) + Diphosphate in the cytosol. Glutamyl-tRNA synthetase (EC 6.1.1.17), encoded by BD84_RS09930.

Glycosphingolipid metabolism
- gibberellin A1(1-) + H2O -> GA2 + D-Galactose in the cytosol. Beta-Galactosidase (EC 3.2.1.23), encoded by BD84_RS22415 or WP_000177948.1.

Arachidonic acid metabolism
- 5(S)-HPETE(1-) + 2 Reduced glutathione -> 5(S)-HETE + Oxidized glutathione + H2O in the cytosol. Glutathione Peroxidase (EC 1.11.1.9), encoded by BD84_RS13910 or WP_001154193.1.

Bile acid synthesis
- 3a,7a-Dihydroxy-5b-24-oxocholestanoyl-CoA + CoA -> chenodeoxycholoyl coenzyme a + Propanoyl-CoA in the cytosol. Propanoyl Coenzyme A C-Acyltransferase cytosolic, encoded by BD84_RS22425 or WP_001301800.1.
- NAD+ + 5beta-cholestane-3alpha,7alpha,26-triol <-> H+ + NADH + 3alpha,7alpha-dihydroxy-5beta-cholestan-26-al in the cytosol. Alcohol Dehydrogenase Bile Acid Biosynthesis, encoded by BD84_RS15255 or BD84_RS04190 or BD84_RS16545 or BD84_RS22500 or BD84_RS00660.

Histone phosphorylation
- Protein serine <-> [Protein]-D-serine in the cytosol. [Protein]-L-serine epimerase, encoded by WP_000201819.1 or BD84_RS02120.
- ATP + Protein histidine -> ADP + H+ + Protein N-pros-phosphohistidine in the cytosol. ATP:protein-L-histidine N(pi)-phosphotransferase, encoded by WP_000095707.1 or BD84_RS10605 or BD84_RS06550.

Limonene and pinene degradation
- cis-2-Methyl-5-isopropylhexa-2,5-dienal + H2O + NAD+ <-> cis-2-Methyl-5-isopropylhexa-2,5-dienoic acid + 2 H+ + NADH in the cytosol. cis-2-Methyl-5-isopropylhexa-2,5-dienal dehydrogenase, encoded by WP_000799956.1 or BD84_RS05135.
- H2O + NAD+ + trans-2-Methyl-5-isopropylhexa-2,5-dienal <-> 2 H+ + NADH + trans-2-Methyl-5-isopropylhexa-2,5-dienoic acid in the cytosol. trans-2-Methyl-5-isopropylhexa-2,5-dienal dehydrogenase, encoded by WP_000799956.1 or BD84_RS05135.

D-Arginine and D-ornithine metabolism
- Ornithine <-> D-ornithinium(1+) in the cytosol. Ornithine racemase, encoded by BD84_RS10385 or BD84_RS02745.

Cyanoamino acid metabolism
- (Z)-Phenylacetaldehyde oxime <-> Benzyl cyanide + H2O in the cytosol. (Z)-phenylacetaldehyde-oxime hydro-lyase, encoded by BD84_RS01705 or BD84_RS16775.

CoA catabolism
- H2O + pantetheine -> cysteaminium + (R)-Pantothenate in the cytosol. (R)-Pantetheine Amidohydrolase (EC 3.5.1.92), encoded by BD84_RS13750 or WP_000368529.1.
- N-[(R)-pantothenoyl]-L-cysteinate + ATP <-> N-((R)-4-Phosphopantothenoyl)-L-cysteine + ADP + H+ in the cytosol. ATP:Pantothenate 4-Phosphotransferase (EC 2.7.1.33), encoded by BD84_RS02105.

Lipoate metabolism
- ATP + Lipoate <-> lipoyl-AMP(1-) + Diphosphate in the cytosol. RE1944 (EC 2.3.1.65), encoded by BD84_RS00150.

Isoquinoline alkaloid biosynthesis
- 1,2-Dehydroreticulinium + NADPH <-> NADP+ + (R)-Reticuline in the cytosol. (R)-reticuline:NADP+ oxidoreductase, encoded by BD84_RS04610 or WP_001143832.1.
- S-Adenosyl-L-methionine + Phospholipid olefinic fatty acid <-> S-Adenosyl-L-homocysteine + H+ + Phospholipid methylene fatty acid in the cytosol. S-Adenosyl-L-methionine:unsaturated-phospholipid methyltransferase, encoded by BD84_RS02800.

Carbon fixation in photosynthetic organisms
- H2O + Sedoheptulose 1,7-bisphosphate -> phosphate + Sedoheptulose 7-phosphate in the cytosol. Sedoheptulose 1,7-bisphosphate 1-phosphohydrolase, encoded by BD84_RS12035.

Selenoamino acid metabolism
- H2O + Se-Adenosylselenohomocysteine -> Adenosine + Selenohomocysteine in the cytosol. Se-Adenosylselenohomocysteine Hydrolase (EC 3.3.1.1), encoded by WP_000891621.1.
- ATP + H2O + Selenide -> AMP + phosphate + Selenophosphate in the cytosol. Selenophosphate Synthase (EC 2.7.9.3), encoded by BD84_RS13650 or (WP_000371930.1 or WP_001302096.1).